EMBL GEMs Prevotella timonensis 4401737 DSM 22865 JCM 15640: Citric Acid Cycle
Organism: Prevotella timonensis 4401737 DSM 22865 JCM 15640
4 reactions and 4 genes.
The model file names no subsystems; reactions are grouped by the subsystem or pathway that their identifiers have in BiGG, VMH, KEGG or MetaCyc, so a group may be only a fragment of its pathway.

- Citrate -> Acetate + Oxaloacetate in the cytosol. Citrate lyase (EC 4.1.3.6), no gene assigned.
- Fumarate + H2O <-> L-Malate in the cytosol. Fumarase (EC 4.2.1.2), encoded by BN35_RS01580.
- 2-Oxoglutarate + H+ -> CO2 + Succinic semialdehyde in the cytosol. 2 oxoglutarate decarboxylase (EC 4.1.1.71), encoded by menD.
- ATP + CoA + Succinate <-> ADP + Phosphate + Succinyl-CoA in the cytosol. Succinyl-CoA synthetase (ADP-forming) (EC 6.2.1.5), encoded by sucD and sucC.